Organism: Homo sapiens
Category: Metabolite Pathway / Metabolic

Summary:
A triglyceride (TG, triacylglycerol, TAG, or triacylglyceride) is an ester derived from glycerol and three fatty acids. Triglycerides are the main constituents of body fat in humans and other animals, as well as vegetable fat. They are also present in the blood to enable the bidirectional transference of adipose fat and blood glucose from the liver, and are a major component of human skin oils. (Wikipedia) De novo biosynthesis of triglycerides is also known as the phosphatidic acid pathway, and it is mainly associated with the liver and adipose tissue. All membrane-localized enzymes are coloured dark green in the image. First, dihydroxyacetone phosphate (or glycerone phosphate) from glycolysis is used by the cytosolic enzyme glycerol-3-phosphate dehydrogenase [NAD(+)] to synthesize sn-glycerol 3-phosphate. Second, the mitochondrial outer membrane enzyme glycerol-3-phosphate acyltransferase esterifies an acyl-group to the sn-1 position of sn-glycerol 3-phosphate to form 1-acyl-sn-glycerol 3-phosphate (lysophosphatidic acid or LPA). The next three steps are localized to the endoplasmic reticulum membrane. The enzyme 1-acyl-sn-glycerol-3-phosphate acyltransferase converts LPA into phosphatidic acid (1,2-diacyl-sn-glycerol 3-phosphate) by esterifying an acyl-group to the sn-2 position of the glycerol backbone. Next, magnesium-dependent phosphatidate phosphatase catalyzes the conversion of phosphatidic acid into diacylglycerol. Last, the enzyme diacylglycerol O-acyltransferase synthesizes triacylglycerol from diacylglycerol and a fatty acyl-CoA.

Reactions:
1. NADH + Dihydroxyacetone phosphate + Hydrogen Ion => NAD + Glycerol 3-phosphate; catalyst: Glycerol-3-phosphate dehydrogenase [NAD(+)], cytoplasmic (GPD1)
2. Eicosanoyl-CoA + Glycerol 3-phosphate => Coenzyme A + LPA(20:0/0:0); catalyst: Glycerol-3-phosphate acyltransferase 1, mitochondrial (GPAM)
3. LPA(20:0/0:0) + Heneicosanoyl-CoA => Coenzyme A + PA(20:0/21:0); catalyst: 1-acyl-sn-glycerol-3-phosphate acyltransferase alpha (AGPAT1)
4. Water + PA(20:0/21:0) => DG(20:0/21:0/0:0) + Phosphate; catalyst: Phosphatidate phosphatase LPIN1 (LPIN1)
5. Isodocosanoyl-CoA + DG(20:0/21:0/0:0) => TG(20:0/21:0/i-22:0) + Coenzyme A; catalyst: Diacylglycerol O-acyltransferase 1 (DGAT1)

Linked pathways:
Glycolysis via Dihydroxyacetone phosphate

Proteins:
Glycerol-3-phosphate acyltransferase 1, mitochondrial (GPAM, Q9HCL2); Glycerol-3-phosphate dehydrogenase [NAD(+)], cytoplasmic (GPD1, P21695); 1-acyl-sn-glycerol-3-phosphate acyltransferase alpha (AGPAT1, Q99943); Diacylglycerol O-acyltransferase 1 (DGAT1, O75907); Phosphatidate phosphatase LPIN1 (LPIN1, Q14693)

Metabolites:
Coenzyme A; DG(20:0/21:0/0:0); Dihydroxyacetone phosphate; Eicosanoyl-CoA; Glycerol 3-phosphate; Heneicosanoyl-CoA; Hydrogen Ion; Isodocosanoyl-CoA; LPA(20:0/0:0); NAD; NADH; PA(20:0/21:0); Phosphate; TG(20:0/21:0/i-22:0); Water

References:
PMID 18238778, PMID 21873652, PMID 16214399, PMID 8944226, PMID 24549054, PMID 7772607, PMID 14702039, PMID 17974005

Pathway: De Novo Triacylglycerol Biosynthesis TG(20:0/21:0/i-22:0) (SMP0033871, PW034773)